One subsystem of Path2Models BMID000000140304, a genome-scale metabolic model of Granulibacter bethesdensis (strain ATCC BAA-1260 / CGDNIH1): 3 reactions and 1 gene.
The model assigns no subsystems; reactions are grouped by the KEGG pathway of their KEGG reaction, so a group may be only a fragment of its pathway. Arrows are two-way because the pipeline did not curate directions.

reaction | equation | compartment | EC | gene rule | PMID
Donor:hydrogen-peroxide oxidoreductase | 4-hydroxycinnamyl alcohol <-> p-hydroxyphenyl lignin | intracellular | 1.11.1.21, 1.11.1.7 | GbCGDNIH1_1677 | -
Donor:hydrogen-peroxide oxidoreductase | coniferol <-> guaiacyl lignin | intracellular | 1.11.1.21, 1.11.1.7 | GbCGDNIH1_1677 | -
Donor:hydrogen-peroxide oxidoreductase | sinapyl alcohol <-> syringal lignin | intracellular | 1.11.1.21, 1.11.1.7 | GbCGDNIH1_1677 | -

Subsystem: Phenylpropanoid biosynthesis